beta-Alanine Metabolism (PW466132)

Organism: Escherichia coli O26:H11 str. 11368
Category: Metabolic
Propagated by homology from PW000896

Description
Beta-Alanine metabolism starts as a product of aspartate metabolism. Aspartate is decarboxylated by aspartate 1-decarboxylase, releasing carbon dioxide and beta-alanine. Beta-Alanine is then metabolized through a pantothenate synthease resulting in pantothenic acid. Pantothenic acid then undergoes phosphorylation through an ATP-driven pantothenate kinase, resulting in D-4-phosphopantothenate. Pantothenate, vitamin B5, is a precursor for synthesis of 4'-phosphopantetheine moiety of coenzyme A and acyl carrier protein. Plants and microorganisms can synthesize pantothenate de novo, but animals must obtain it from diet. Enzymes of beta-alanine metabolism are targets for anti-microbial drugs.